One subsystem of LLm2 (Chrats-Melkonian/mi_cheese), a genome-scale metabolic model of an organism or community that the file does not name: 9 reactions and 10 genes.
The model file names no subsystems; reactions are grouped by the subsystem or pathway that their identifiers have in BiGG, VMH, KEGG or MetaCyc, so a group may be only a fragment of its pathway.

reaction | equation | compartment | EC | gene rule | PMID
1-(5-phosphoribosyl)-5-[(5-phosphoribosylamino)methylideneamino)imidazole-4-carboxamide isomerase | 1-(5-Phosphoribosyl)-5-[(5-phosphoribosylamino)methylideneamino]imidazole-4-carboxamide ⇌ 5-[(5-phospho-1-deoxyribulos-1-ylamino)methylideneamino]-1-(5-phosphoribosyl)imidazole-4-carboxamide | cytosol | 5.3.1.16 | CHCC6086_ID_11_154 | -
Imidazole-glycerol-3-phosphate synthase | L-Glutamine + 5-[(5-phospho-1-deoxyribulos-1-ylamino)methylideneamino]-1-(5-phosphoribosyl)imidazole-4-carboxamide → 5-Amino-1-(5-Phospho-D-ribosyl)imidazole-4-carboxamide + D-erythro-1-(Imidazol-4-yl)glycerol 3-phosphate + L-Glutamate + H+ | cytosol | 4.1.3.- | CHCC6086_ID_11_153 and CHCC6086_ID_11_155 | -
Imidazoleglycerol-phosphate dehydratase | D-erythro-1-(Imidazol-4-yl)glycerol 3-phosphate → H2O + 3-(Imidazol-4-yl)-2-oxopropyl phosphate | cytosol | 4.2.1.19 | CHCC6086_ID_11_151 | -
Histidinol-phosphate transaminase | L-Glutamate + 3-(Imidazol-4-yl)-2-oxopropyl phosphate → 2-Oxoglutarate + L-Histidinol phosphate | cytosol | 2.6.1.9 | CHCC6086_ID_11_146 | -
Histidinol-phosphatase | H2O + L-Histidinol phosphate → L-Histidinol + Phosphate | cytosol | 3.1.3.15 | CHCC6086_ID_11_157 | -
Histidinol dehydrogenase | H2O + L-Histidinol + 2 NAD+ → 3 H+ + L-Histidine + 2 NADH | cytosol | 1.1.1.23 | CHCC6086_ID_11_149 | -
Phosphoribosylpyrophosphate synthetase | ATP + Alpha-D-Ribose 5-phosphate ⇌ AMP + H+ + 5-Phospho-alpha-D-ribose 1-diphosphate | cytosol | 2.7.6.1 | CHCC6086_ID_23_36 | -
ATP phosphoribosyltransferase | ATP + 5-Phospho-alpha-D-ribose 1-diphosphate → Diphosphate + 1-(5-Phosphoribosyl)-ATP | cytosol | 2.4.2.17 | CHCC6086_ID_11_148 | -
Phosphoribosyl-ATP pyrophosphatase | H2O + 1-(5-Phosphoribosyl)-ATP → H+ + Diphosphate + 1-(5-Phosphoribosyl)-AMP | cytosol | 3.6.1.31 | CHCC6086_ID_11_156 | -

Subsystem: Histidine metabolism